Organism: Homo sapiens
Category: Metabolite Pathway / Metabolic

Summary:
A triglyceride (TG, triacylglycerol, TAG, or triacylglyceride) is an ester derived from glycerol and three fatty acids. Triglycerides are the main constituents of body fat in humans and other animals, as well as vegetable fat. They are also present in the blood to enable the bidirectional transference of adipose fat and blood glucose from the liver, and are a major component of human skin oils. (Wikipedia) De novo biosynthesis of triglycerides is also known as the phosphatidic acid pathway, and it is mainly associated with the liver and adipose tissue. All membrane-localized enzymes are coloured dark green in the image. First, dihydroxyacetone phosphate (or glycerone phosphate) from glycolysis is used by the cytosolic enzyme glycerol-3-phosphate dehydrogenase [NAD(+)] to synthesize sn-glycerol 3-phosphate. Second, the mitochondrial outer membrane enzyme glycerol-3-phosphate acyltransferase esterifies an acyl-group to the sn-1 position of sn-glycerol 3-phosphate to form 1-acyl-sn-glycerol 3-phosphate (lysophosphatidic acid or LPA). The next three steps are localized to the endoplasmic reticulum membrane. The enzyme 1-acyl-sn-glycerol-3-phosphate acyltransferase converts LPA into phosphatidic acid (1,2-diacyl-sn-glycerol 3-phosphate) by esterifying an acyl-group to the sn-2 position of the glycerol backbone. Next, magnesium-dependent phosphatidate phosphatase catalyzes the conversion of phosphatidic acid into diacylglycerol. Last, the enzyme diacylglycerol O-acyltransferase synthesizes triacylglycerol from diacylglycerol and a fatty acyl-CoA.

Steps:
1. NADH + Dihydroxyacetone phosphate + Hydrogen Ion => NAD + Glycerol 3-phosphate; enzyme: Glycerol-3-phosphate dehydrogenase [NAD(+)], cytoplasmic (GPD1)
2. Stearoyl-CoA + Glycerol 3-phosphate => Coenzyme A + LPA(18:0/0:0); enzyme: Glycerol-3-phosphate acyltransferase 1, mitochondrial (GPAM)
3. LPA(18:0/0:0) + alpha-Linolenoyl-CoA => Coenzyme A + PA(18:0/18:3(9Z,12Z,15Z)); enzyme: 1-acyl-sn-glycerol-3-phosphate acyltransferase alpha (AGPAT1)
4. PA(18:0/18:3(9Z,12Z,15Z)) + Water => DG(18:0/18:3(9Z,12Z,15Z)/0:0) + Phosphate; enzyme: Phosphatidate phosphatase LPIN1 (LPIN1)
5. DG(18:0/18:3(9Z,12Z,15Z)/0:0) + Docosadienoyl-CoA => Coenzyme A + TG(18:0/18:3(9Z,12Z,15Z)/22:2(13Z,16Z)); enzyme: Diacylglycerol O-acyltransferase 1 (DGAT1)

Linked pathways:
Glycolysis via Dihydroxyacetone phosphate

Proteins:
Glycerol-3-phosphate acyltransferase 1, mitochondrial (GPAM, Q9HCL2); Glycerol-3-phosphate dehydrogenase [NAD(+)], cytoplasmic (GPD1, P21695); 1-acyl-sn-glycerol-3-phosphate acyltransferase alpha (AGPAT1, Q99943); Diacylglycerol O-acyltransferase 1 (DGAT1, O75907); Phosphatidate phosphatase LPIN1 (LPIN1, Q14693)

Metabolites:
Coenzyme A; DG(18:0/18:3(9Z,12Z,15Z)/0:0); Dihydroxyacetone phosphate; Docosadienoyl-CoA; Glycerol 3-phosphate; Hydrogen Ion; LPA(18:0/0:0); NAD; NADH; PA(18:0/18:3(9Z,12Z,15Z)); Phosphate; Stearoyl-CoA; TG(18:0/18:3(9Z,12Z,15Z)/22:2(13Z,16Z)); Water; alpha-Linolenoyl-CoA

References:
PMID 18238778, PMID 21873652, PMID 16214399, PMID 8944226, PMID 24549054, PMID 7772607, PMID 14702039, PMID 17974005

Pathway: De Novo Triacylglycerol Biosynthesis TG(18:0/18:3(9Z,12Z,15Z)/22:2(13Z,16Z)) (SMP0018734, PW019609)